MEintmetabat1363Balanced (celawson87/reverseEcology): ABC transporter branched-chain amino acid (TC 3.A.1.4.1)
Organism: an organism or community that the file does not name
3 reactions and 9 genes.

reaction | equation | compartment | EC | gene rule | PMID
L-Valine-ABC transport | ATP [cytoplasm] + H2O [cytoplasm] + L-Valine [extracellular] -> ADP [cytoplasm] + H+ [cytoplasm] + Phosphate [cytoplasm] + L-Valine [cytoplasm] | several | 3.6.3.22 | (kb|g.236098.CDS.602 or kb|g.236098.CDS.416) or kb|g.236098.CDS.414 or (kb|g.236098.CDS.412 or kb|g.236098.CDS.341) or (kb|g.236098.CDS.415 or kb|g.236098.CDS.342) or (kb|g.236098.CDS.340 or kb|g.236098.CDS.413) | -
L-Isoleucine-ABC transport | ATP [cytoplasm] + H2O [cytoplasm] + L-Isoleucine [extracellular] -> ADP [cytoplasm] + H+ [cytoplasm] + Phosphate [cytoplasm] + L-Isoleucine [cytoplasm] | several | 3.6.3.22 | (kb|g.236098.CDS.602 or kb|g.236098.CDS.416) or kb|g.236098.CDS.414 or (kb|g.236098.CDS.412 or kb|g.236098.CDS.341) or (kb|g.236098.CDS.340 or kb|g.236098.CDS.413) or (kb|g.236098.CDS.415 or kb|g.236098.CDS.342) | -
L-Leucine-ABC transport | ATP [cytoplasm] + H2O [cytoplasm] + L-Leucine [extracellular] -> ADP [cytoplasm] + H+ [cytoplasm] + Phosphate [cytoplasm] + L-Leucine [cytoplasm] | several | 3.6.3.22 | (kb|g.236098.CDS.602 or kb|g.236098.CDS.416) or kb|g.236098.CDS.414 or (kb|g.236098.CDS.412 or kb|g.236098.CDS.341) or (kb|g.236098.CDS.340 or kb|g.236098.CDS.413) or (kb|g.236098.CDS.415 or kb|g.236098.CDS.342) | -

Genes: kb|g.236098.CDS.602, kb|g.236098.CDS.416, kb|g.236098.CDS.414, kb|g.236098.CDS.412, kb|g.236098.CDS.341, kb|g.236098.CDS.415, kb|g.236098.CDS.342, kb|g.236098.CDS.340, kb|g.236098.CDS.413